One subsystem of Path2Models BMID000000141805, a genome-scale metabolic model of Streptococcus agalactiae serotype V (strain ATCC BAA-611 / 2603 V/R): 5 reactions and 7 genes.
The model assigns no subsystems; reactions are grouped by the KEGG pathway of their KEGG reaction, so a group may be only a fragment of its pathway. Arrows are two-way because the pipeline did not curate directions.

- H2O + trans-dec-2-enoyl-CoA ⇌ (S)-3-hydroxydecanoyl-CoA in the intracellular. (S)-Hydroxydecanoyl-CoA hydro-lyase (EC 4.2.1.17, 4.2.1.74), encoded by MetaCyc_GHVY_422_MONOMER.
- H2O + crotonoyl-CoA(4-) ⇌ (S)-3-hydroxybutanoyl-CoA(4-) in the intracellular. (S)-3-Hydroxybutanoyl-CoA hydro-lyase (EC 4.2.1.-, 4.2.1.116, 4.2.1.17, 4.2.1.55), no gene assigned.
- H(+) + NADH(2-) + acetoacetyl-CoA(4-) ⇌ (S)-3-hydroxybutanoyl-CoA(4-) + NAD(+) in the intracellular. (S)-3-Hydroxybutanoyl-CoA:NAD+ oxidoreductase (EC 1.1.1.157, 1.1.1.211, 1.1.1.35), encoded by SAG1673.
- H(+) + NADH(2-) + aldehyde ⇌ NAD(+) + a primary alcohol in the intracellular. primary_alcohol:NAD+ oxidoreductase (EC 1.1.1.1, 1.1.1.71), encoded by MetaCyc_GHVY_87_MONOMER or MetaCyc_GHVY_88_MONOMER or MetaCyc_GHVY_517_MONOMER or MetaCyc_GHVY_1733_MONOMER.
- H2O + aldehyde + NAD(+) ⇌ 2 H(+) + NADH(2-) + fatty acid anion in the intracellular. Aldehyde:NAD+ oxidoreductase (EC 1.2.1.3, 1.2.1.5), encoded by MetaCyc_GHVY_1215_MONOMER.

Subsystem: Fatty acid degradation